Ochrobactrum_A_rhizosphaerae_MAG_01_testmultiplegenomes (TheMEMOLab/SalmonMicrobialGenomeAtlas_SMGA): Valine, leucine and isoleucine degradation
Organism: an organism or community that the file does not name
20 reactions and 21 genes.
The model file names no subsystems; reactions are grouped by the subsystem or pathway that their identifiers have in BiGG, VMH, KEGG or MetaCyc, so a group may be only a fragment of its pathway.

1. Methylmalonyl CoA CoA carbonylmutase (R_rxn00602), EC 5.4.99.2
   Succinyl-CoA => mmcoa_R  (cytosol)
   Genes: Ochrobactrum_A_rhizosphaerae_MAG_01__testmultiplegenomes.RAST.CDS.3515

2. Methylmalonyl CoA epimerase (R_rxn01996), EC 5.1.99.1
   mmcoa_R <=> mmcoa_S  (cytosol)
   Genes: Ochrobactrum_A_rhizosphaerae_MAG_01__testmultiplegenomes.RAST.CDS.2917

3. acetyl CoA propanoyl CoA 2 C acetyltransferase (R_rxn00676), EC 2.3.1.16, 2.3.1.9
   Acetyl-CoA + Propanoyl-CoA <=> CoA + 2-Methyl-3-acetoacetyl-CoA  (cytosol)
   Genes: Ochrobactrum_A_rhizosphaerae_MAG_01__testmultiplegenomes.RAST.CDS.1923

4. 2S 3S 3 hydroxy 2 methylbutanoyl CoA NAD plus oxidoreductase (R_rxn02933), EC 1.1.1.178, 1.1.1.35
   NAD+ + (S)-3-Hydroxy-2-methylbutyryl-CoA <=> H+ + NADH + 2-Methyl-3-acetoacetyl-CoA  (cytosol)
   Genes: Ochrobactrum_A_rhizosphaerae_MAG_01__testmultiplegenomes.RAST.CDS.2731

5. L Leucine 2 oxoglutarate aminotransferase (R_rxn00806), EC 2.6.1.42, 2.6.1.6, 2.6.1.67
   2-Oxoglutarate + L-Leucine <=> L-Glutamate + 4-Methyl-2-oxopentanoate  (cytosol)
   Genes: Ochrobactrum_A_rhizosphaerae_MAG_01__testmultiplegenomes.RAST.CDS.514 or Ochrobactrum_A_rhizosphaerae_MAG_01__testmultiplegenomes.RAST.CDS.1083 or Ochrobactrum_A_rhizosphaerae_MAG_01__testmultiplegenomes.RAST.CDS.1873

6. R07601 (R_rxn07432), EC 1.2.4.4
   H+ + Thiamine diphosphate + 4-Methyl-2-oxopentanoate => CO2 + 3-Methyl-1-hydroxybutyl-TPP  (cytosol)
   Genes: Ochrobactrum_A_rhizosphaerae_MAG_01__testmultiplegenomes.RAST.CDS.4043 and Ochrobactrum_A_rhizosphaerae_MAG_01__testmultiplegenomes.RAST.CDS.4044

7. L Valine 2 oxoglutarate aminotransferase (R_rxn00903), EC 2.6.1.42, 2.6.1.6
   2-Oxoglutarate + L-Valine <=> L-Glutamate + 3-Methyl-2-oxobutanoate  (cytosol)
   Genes: Ochrobactrum_A_rhizosphaerae_MAG_01__testmultiplegenomes.RAST.CDS.1873 or Ochrobactrum_A_rhizosphaerae_MAG_01__testmultiplegenomes.RAST.CDS.514 or Ochrobactrum_A_rhizosphaerae_MAG_01__testmultiplegenomes.RAST.CDS.1083

8. R07599 (R_rxn07430), EC 1.2.4.4
   H+ + Thiamine diphosphate + 3-Methyl-2-oxobutanoate => CO2 + 2m1hptpp  (cytosol)
   Genes: Ochrobactrum_A_rhizosphaerae_MAG_01__testmultiplegenomes.RAST.CDS.4044 and Ochrobactrum_A_rhizosphaerae_MAG_01__testmultiplegenomes.RAST.CDS.4043

9. R07600 (R_rxn07431), EC 1.2.4.4
   Lipoamide + 2m1hptpp <=> Thiamine diphosphate + S-(2-Methylpropanoyl)-dihydrolipoamide  (cytosol)
   Genes: Ochrobactrum_A_rhizosphaerae_MAG_01__testmultiplegenomes.RAST.CDS.4044 and Ochrobactrum_A_rhizosphaerae_MAG_01__testmultiplegenomes.RAST.CDS.4043

10. 2 methylpropanoyl CoA enzyme N6 dihydrolipoyllysine S 2 methylpropanoyltransferase (R_rxn01925), EC 2.3.1.168
   Dihydrolipoamide + Isobutyryl-CoA <=> CoA + S-(2-Methylpropanoyl)-dihydrolipoamide  (cytosol)
   Genes: Ochrobactrum_A_rhizosphaerae_MAG_01__testmultiplegenomes.RAST.CDS.4042

11. R07603 (R_rxn07434), EC 1.2.4.4
   H+ + Thiamine diphosphate + (S)-3-Methyl-2-oxopentanoate => CO2 + 2m1hbtpp  (cytosol)
   Genes: Ochrobactrum_A_rhizosphaerae_MAG_01__testmultiplegenomes.RAST.CDS.4044 and Ochrobactrum_A_rhizosphaerae_MAG_01__testmultiplegenomes.RAST.CDS.4043

12. L Isoleucine 2 oxoglutarate aminotransferase (R_rxn01575), EC 2.6.1.42
   2-Oxoglutarate + L-Isoleucine <=> L-Glutamate + (S)-3-Methyl-2-oxopentanoate  (cytosol)
   Genes: Ochrobactrum_A_rhizosphaerae_MAG_01__testmultiplegenomes.RAST.CDS.1083 or Ochrobactrum_A_rhizosphaerae_MAG_01__testmultiplegenomes.RAST.CDS.514 or Ochrobactrum_A_rhizosphaerae_MAG_01__testmultiplegenomes.RAST.CDS.1873

13. Propanoyl CoA carbon dioxide ligase ADP forming (R_rxn01355), EC 6.4.1.3
   ATP + Bicarbonate + Propanoyl-CoA => H+ + ADP + Phosphate + mmcoa_S  (cytosol)
   Genes: Ochrobactrum_A_rhizosphaerae_MAG_01__testmultiplegenomes.RAST.CDS.3513 or Ochrobactrum_A_rhizosphaerae_MAG_01__testmultiplegenomes.RAST.CDS.3514

14. S 3 Hydroxy 3 methylglutaryl CoA hydro lyase trans 3 methylglutaconyl CoA forming (R_rxn01504), EC 4.2.1.18
   Hydroxymethylglutaryl CoA <=> H2O + 3-Methylglutaconyl-CoA  (cytosol)
   Genes: Ochrobactrum_A_rhizosphaerae_MAG_01__testmultiplegenomes.RAST.CDS.2897

15. 3 methylbutanoyl CoA acceptor 2 3 oxidoreductase (R_rxn02866), EC 1.3.8.4, 1.3.99.10, 1.3.99.3
   FADH2 + 3-Methylbut-2-enoyl-CoA => H+ + FAD + Isovaleryl-CoA  (cytosol)
   Genes: Ochrobactrum_A_rhizosphaerae_MAG_01__testmultiplegenomes.RAST.CDS.2893

16. 3 Methylcrotonoyl CoA carbon dioxide ligase ADP forming (R_rxn02889), EC 6.4.1.4
   ATP + Bicarbonate + 3-Methylbut-2-enoyl-CoA => H+ + ADP + Phosphate + 3-Methylglutaconyl-CoA  (cytosol)
   Genes: Ochrobactrum_A_rhizosphaerae_MAG_01__testmultiplegenomes.RAST.CDS.2895 or Ochrobactrum_A_rhizosphaerae_MAG_01__testmultiplegenomes.RAST.CDS.2894

17. L Alanine 3 oxopropanoate aminotransferase (R_rxn02925), EC 2.6.1.18
   L-Alanine + 2-Methyl-3-oxopropanoate <=> Pyruvate + 3aib_L  (cytosol)
   Genes: Ochrobactrum_A_rhizosphaerae_MAG_01__testmultiplegenomes.RAST.CDS.3391

18. 2S 3S 3 Hydroxy 2 methylbutanoyl CoA hydro liase (R_rxn02934), EC 4.2.1.17
   (S)-3-Hydroxy-2-methylbutyryl-CoA <=> H2O + Trans-2-Methylbut-2-enoyl-CoA  (cytosol)
   Genes: Ochrobactrum_A_rhizosphaerae_MAG_01__testmultiplegenomes.RAST.CDS.1270 or Ochrobactrum_A_rhizosphaerae_MAG_01__testmultiplegenomes.RAST.CDS.2734 or Ochrobactrum_A_rhizosphaerae_MAG_01__testmultiplegenomes.RAST.CDS.3306 or Ochrobactrum_A_rhizosphaerae_MAG_01__testmultiplegenomes.RAST.CDS.2731

19. S 3 Hydroxyisobutyryl CoA hydro lyase (R_rxn02949), EC 4.2.1.17
   H2O + 2-Methylprop-2-enoyl-CoA <=> (S)-3-Hydroxyisobutyryl-CoA  (cytosol)
   Genes: Ochrobactrum_A_rhizosphaerae_MAG_01__testmultiplegenomes.RAST.CDS.2731 or Ochrobactrum_A_rhizosphaerae_MAG_01__testmultiplegenomes.RAST.CDS.2734 or Ochrobactrum_A_rhizosphaerae_MAG_01__testmultiplegenomes.RAST.CDS.1270 or Ochrobactrum_A_rhizosphaerae_MAG_01__testmultiplegenomes.RAST.CDS.3306

20. S 3 Hydroxyisobutyryl CoA hydrolase (R_rxn03433), EC 3.1.2.4
   H2O + (S)-3-Hydroxyisobutyryl-CoA => H+ + CoA + 3-Hydroxy-2-methylpropanoate  (cytosol)
   Genes: Ochrobactrum_A_rhizosphaerae_MAG_01__testmultiplegenomes.RAST.CDS.3418